One subsystem of Path2Models BMID000000141442, a genome-scale metabolic model of Mycobacterium vanbaalenii (strain DSM 7251 / PYR-1): 5 reactions and 10 genes.
The model assigns no subsystems; reactions are grouped by the KEGG pathway of their KEGG reaction, so a group may be only a fragment of its pathway. Arrows are two-way because the pipeline did not curate directions.

1. R03898, EC 4.2.1.35
   H2O + citraconate(2-) <=> D-erythro-3-methylmalate(2-)  (intracellular)
   Genes: Mvan_2135 or Mvan_2136

2. (2R,3S)-3-methylmalate:NAD+ oxidoreductase, EC 1.1.1.85, 1.1.1.n5
   NADH(2-) + CO(2) + 2-oxobutanoate <=> D-erythro-3-methylmalate(2-) + NAD(+)  (intracellular)
   Genes: Mvan_2129

3. (R)-2-Methylmalate hydro-lyase, EC 4.2.1.35
   H2O + citraconate(2-) <=> D-citramalate(2-)  (intracellular)
   Genes: Mvan_2135 or Mvan_2136

4. pyruvate:pyruvate acetaldehydetransferase (decarboxylating), EC 2.2.1.6, 4.1.3.18
   H(+) + 2 pyruvate <=> CO(2) + 2-acetyllactate  (intracellular)
   Genes: Mvan_2122 or Mvan_2123 or Mvan_5213 or MetaCyc_GIWR_2134_MONOMER or MetaCyc_GIWR_2135_MONOMER

5. Itaconate:CoA ligase (ADP-forming), EC 6.2.1.5
   CoA + itaconate(2-) + ATP <=> itaconyl-CoA(5-) + ADP + phosphate  (intracellular)
   Genes: Mvan_4869 or Mvan_4870

Genes: Mvan_2135, Mvan_2136, Mvan_2129, Mvan_2122, Mvan_2123, Mvan_5213, MetaCyc_GIWR_2134_MONOMER, MetaCyc_GIWR_2135_MONOMER, Mvan_4869, Mvan_4870

Subsystem: C5-Branched dibasic acid metabolism